One subsystem of AGORA2 Streptococcus mutans SF1, a genome-scale metabolic model of Streptococcus mutans SF1, version 2.01: 16 reactions and 25 genes.

reaction | equation | compartment | EC | gene rule | PMID
acetate kinase | Acetate + ATP <=> Acetyl phosphate + ADP | cytosol | 2.7.2.1 | I6L88_RS00060 [WP_002263443.1] or SMU80_RS04015 or SMU80_RS05865 | -
phosphotransacetylase | Acetyl-CoA + phosphate <=> Acetyl phosphate + CoA | cytosol | 2.3.1.8 | WP_002294117.1 or SMU80_RS08130 | -
acetoin dehydrogenase | (R)-Acetoin + NAD+ => Diacetyl + H+ + NADH | cytosol | 1.1.1.5 | SMU80_RS09960 | -
(R)-Acetoin racemase | (R)-Acetoin <=> (S)-Acetoin | cytosol | - | SMU80_RS01535 or WP_002278309.1 | -
alcohol dehydrogenase (glycerol) | D-Glyceraldehyde + H+ + NADH <=> Glycerol + NAD+ | cytosol | 1.1.1.1 | SMU80_RS05950 or SMU80_RS09225 | -
S lactate acetaldehyde lyase formate forming | L-lactate => Acetaldehyde + Formate | cytosol | - | SMU80_RS01090 | -
acetaldehyde dehydrogenase (acetylating) | Acetaldehyde + CoA + NAD+ <=> Acetyl-CoA + H+ + NADH | cytosol | 1.2.1.10 | SMU80_RS09225 | -
Acetyl-CoA:carbon-dioxide ligase (ADP-forming) | Acetyl-CoA + Carboxybiotin-carboxyl-carrier protein => Holocarboxylase (biotin covalent bound to Lys residue of apoC) + Malonyl-CoA | cytosol | 6.4.1.2 | SMU80_RS07995 and SMU80_RS07990 | -
L-Lactate dehydrogenase, irreversible | 2 Ferricytochrome c + L-lactate => 2 Ferrocytochrome C + 2 H+ + Pyruvate | cytosol | - | I6L88_RS03870 [WP_002262228.1] or SMU80_RS01050 | -
2-aceto-2-hydroxybutanoate synthase | 2-Oxobutanoate + H+ + Pyruvate => (S)-2-Aceto-2-hydroxybutanoate + CO2 | cytosol | 2.2.1.6 | WP_002282790.1 | -
pyruvate formate lyase | CoA + Pyruvate => Acetyl-CoA + Formate | cytosol | 2.3.1.54 | (SMU80_RS08960 or SMU80_RS06375) or (SMU80_RS07800 or SMU80_RS06385) | -
L-Lactate dehydrogenase (ubiquinone) | L-lactate + Ubiquinone-8 => Pyruvate + Ubiquinol-8 | cytosol | 1.1.2.3 | I6L88_RS03870 [WP_002262228.1] or SMU80_RS01050 | -
L-Lactate dehydrogenase (menaquinone) | L-lactate + Menaquinone 8 => Menaquinol 8 + Pyruvate | cytosol | 1.1.2.3 | SMU80_RS01050 or I6L88_RS03870 [WP_002262228.1] | -
phosphoenolpyruvate carboxylase, reversible | H+ + Oxaloacetate + phosphate <=> CO2 + H2O + Phosphoenolpyruvate | cytosol | 4.1.1.31 | SMU80_RS04160 or WP_002293675.1 | -
Hydroxyacylglutathione Hydrolase | H2O + (R)-S-lactoylglutathionate(1-) => Reduced glutathione + H+ + D-lactate | cytosol | 3.1.2.6 | SMU80_RS09955 | -
Lactoylglutathione Lyase | Reduced glutathione + methylglyoxal => (R)-S-lactoylglutathionate(1-) | cytosol | 4.4.1.5 | SMU80_RS00885 or WP_002278511.1 | -

Subsystem: Pyruvate metabolism